Metabolic pathways - Kosakonia sp. SMBL-WEM22 (part 5 of 9)
KEGG pathway kob01100
Organism: Kosakonia sp. SMBL-WEM22 (Prokaryotes > Bacteria > Enterobacteria > Kosakonia)
The steps and any description are KEGG's general ones. This genome's genes are matched to them by orthology.

## dTDP-L-Rha biosynthesis, Glc-1P => dTDP-L-Rha (module M00793, complete in this genome)
(1) D-Glucose 1-phosphate <=> dTDP-glucose. dTTP + D-Glucose 1-phosphate <=> Diphosphate + dTDP-glucose (R02328, EC 2.7.7.24). Catalysed by glucose-1-phosphate thymidylyltransferase: rfbA (HF650_15260).
(2) dTDP-glucose <=> dTDP-4-oxo-6-deoxy-D-glucose. dTDP-glucose <=> dTDP-4-oxo-6-deoxy-D-glucose + H2O (R06513, EC 4.2.1.46). Catalysed by dTDP-glucose 4,6-dehydratase: rfbB (HF650_15270).
(3) dTDP-4-oxo-6-deoxy-D-glucose <=> dTDP-4-dehydro-beta-L-rhamnose (R06514, EC 5.1.3.13). Catalysed by dTDP-4-dehydrorhamnose 3,5-epimerase: rfbC (HF650_15255).
(4) dTDP-4-dehydro-beta-L-rhamnose <=> dTDP-L-rhamnose. dTDP-L-rhamnose + NADP+ <=> dTDP-4-dehydro-beta-L-rhamnose + NADPH + H+ (R02777, EC 1.1.1.133). Catalysed by dTDP-4-dehydrorhamnose reductase: rfbD (HF650_15265).

## Lipoic acid biosynthesis, plants and bacteria, octanoyl-ACP => dihydrolipoyl-E2/H (module M00881, complete in this genome)
(1) Octanoyl-[acp] <=> [Lipoyl-carrier protein E2]-N6-octanoyl-L-lysine. Octanoyl-[acp] + Lipoyl-carrier protein E2 <=> [Lipoyl-carrier protein E2]-N6-octanoyl-L-lysine + Acyl-carrier protein (R12427, EC 2.3.1.181). Catalysed by lipoyl(octanoyl) transferase: lipB (HF650_06995).
(2) [Lipoyl-carrier protein E2]-N6-octanoyl-L-lysine <=> Enzyme N6-(dihydrolipoyl)lysine. [Lipoyl-carrier protein E2]-N6-octanoyl-L-lysine + [Fe-S] cluster scaffold protein carrying a [4Fe-4S]2+ cluster + 2 S-Adenosyl-L-methionine + 2 Reduced [2Fe-2S] ferredoxin + 8 H+ <=> Enzyme N6-(dihydrolipoyl)lysine + [Fe-S] cluster scaffold protein + 2 Hydrogen sulfide + 4 Fe2+ + 2 L-Methionine + 2 5'-Deoxyadenosine + 2 Oxidized [2Fe-2S] ferredoxin (R12423, EC 2.8.1.8). Catalysed by lipoyl synthase: lipA (HF650_06985).
(3) From the substrate of step 1: Octanoyl-[acp] <=> [Glycine cleavage system H]-N6-octanoyl-L-lysine. Octanoyl-[acp] + Glycine cleavage system H <=> [Glycine cleavage system H]-N6-octanoyl-L-lysine + Acyl-carrier protein (R12428, EC 2.3.1.181). Catalysed by lipoyl(octanoyl) transferase: lipB.
(4) [Glycine cleavage system H]-N6-octanoyl-L-lysine <=> Dihydrolipoylprotein. [Glycine cleavage system H]-N6-octanoyl-L-lysine + [Fe-S] cluster scaffold protein carrying a [4Fe-4S]2+ cluster + 2 S-Adenosyl-L-methionine + 2 Reduced [2Fe-2S] ferredoxin + 8 H+ <=> Dihydrolipoylprotein + [Fe-S] cluster scaffold protein + 2 Hydrogen sulfide + 4 Fe2+ + 2 L-Methionine + 2 5'-Deoxyadenosine + 2 Oxidized [2Fe-2S] ferredoxin (R12424, EC 2.8.1.8). Catalysed by lipoyl synthase: lipA.

## Thiamine salvage pathway, HMP/HET => TMP (module M00899, complete in this genome)
(1) 5-(2-Hydroxyethyl)-4-methylthiazole <=> 4-Methyl-5-(2-phosphooxyethyl)thiazole. ATP + 5-(2-Hydroxyethyl)-4-methylthiazole <=> ADP + 4-Methyl-5-(2-phosphooxyethyl)thiazole (R04448, EC 2.7.1.50). Catalysed by hydroxyethylthiazole kinase: thiM (HF650_15505).
(2) New starting compound: 4-Amino-5-hydroxymethyl-2-methylpyrimidine <=> 4-Amino-2-methyl-5-(phosphooxymethyl)pyrimidine. ATP + 4-Amino-5-hydroxymethyl-2-methylpyrimidine <=> ADP + 4-Amino-2-methyl-5-(phosphooxymethyl)pyrimidine (R03471, EC 2.7.1.49). Catalysed by hydroxymethylpyrimidine/phosphomethylpyrimidine kinase: thiD.
(3) 4-Amino-2-methyl-5-(phosphooxymethyl)pyrimidine <=> 4-Amino-5-hydroxymethyl-2-methylpyrimidine diphosphate. Reaction R04509 (thiD), as in step 7 of module M00127.
(4) 4-Amino-5-hydroxymethyl-2-methylpyrimidine diphosphate + 4-Methyl-5-(2-phosphooxyethyl)thiazole <=> Thiamin monophosphate. 4-Amino-5-hydroxymethyl-2-methylpyrimidine diphosphate + 4-Methyl-5-(2-phosphooxyethyl)thiazole <=> Diphosphate + Thiamin monophosphate (R03223, EC 2.5.1.3). Catalysed by thiamine-phosphate pyrophosphorylase: thiE.

## dTDP-D-Fuc4NAc biosynthesis, Glc-1P => dTDP-D-Fuc4NAc (module M01025, complete in this genome)
(1) D-Glucose 1-phosphate <=> dTDP-glucose. Reaction R02328 (rfbA), as in step 1 of module M00793.
(2) dTDP-glucose <=> dTDP-4-oxo-6-deoxy-D-glucose. Reaction R06513 (rfbB), as in step 2 of module M00793.
(3) dTDP-4-oxo-6-deoxy-D-glucose <=> dTDP-4-amino-4,6-dideoxy-D-galactose. dTDP-4-amino-4,6-dideoxy-D-galactose + 2-Oxoglutarate <=> dTDP-4-oxo-6-deoxy-D-glucose + L-Glutamate (R04438, EC 2.6.1.59). Catalysed by dTDP-4-amino-4,6-dideoxygalactose transaminase: rffA (HF650_23430).
(4) dTDP-4-amino-4,6-dideoxy-D-galactose <=> dTDP-4-acetamido-4,6-dideoxy-alpha-D-galactose. Acetyl-CoA + dTDP-4-amino-4,6-dideoxy-D-galactose <=> CoA + dTDP-4-acetamido-4,6-dideoxy-alpha-D-galactose (R10142, EC 2.3.1.210). Catalysed by dTDP-4-amino-4,6-dideoxy-D-galactose acyltransferase: rffC (HF650_23435).

## Zeaxanthin biosynthesis, lycopene => beta-carotene => zeaxanthin (module M01045, complete in this genome)
(1) Lycopene <=> gamma-Carotene (R05341, EC 5.5.1.19). Catalysed by lycopene beta-cyclase: crtY (HF650_09535).
(2) gamma-Carotene <=> beta-Carotene (R03824, EC 5.5.1.19). Catalysed by lycopene beta-cyclase: crtY.
(3) beta-Carotene => beta-Cryptoxanthin. beta-Carotene + 2 Reduced ferredoxin + H+ + Oxygen <=> beta-Cryptoxanthin + 2 Oxidized ferredoxin + H2O (R07558, EC 1.14.15.24). Catalysed by beta-carotene 3-hydroxylase: HF650_09550.
(4) beta-Cryptoxanthin => Zeaxanthin. beta-Cryptoxanthin + 2 Reduced ferredoxin + H+ + Oxygen <=> Zeaxanthin + 2 Oxidized ferredoxin + H2O (R07559, EC 1.14.15.24). Catalysed by beta-carotene 3-hydroxylase: HF650_09550.

## Serine biosynthesis, glycerate-3P => serine (module M00020, complete in this genome)
(1) 3-Phospho-D-glycerate <=> 3-Phosphonooxypyruvate. 3-Phospho-D-glycerate + NAD+ <=> 3-Phosphonooxypyruvate + NADH + H+ (R01513, EC 1.1.1.95). Catalysed by D-3-phosphoglycerate dehydrogenase / 2-oxoglutarate reductase: serA (HF650_19980).
(2) 3-Phosphonooxypyruvate <=> O-Phospho-L-serine. O-Phospho-L-serine + 2-Oxoglutarate <=> 3-Phosphonooxypyruvate + L-Glutamate (R04173, EC 2.6.1.52). Catalysed by phosphoserine aminotransferase: serC.
(3) O-Phospho-L-serine <=> L-Serine. O-Phospho-L-serine + H2O <=> L-Serine + Orthophosphate (R00582, EC 3.1.3.3). Catalysed by phosphoserine phosphatase: serB (HF650_03800).

## Phenylalanine biosynthesis, chorismate => phenylpyruvate => phenylalanine (module M00024, complete in this genome)
(1) Chorismate <=> Prephenate (R01715, EC 5.4.99.5). Catalysed by chorismate mutase: HF650_01720; chorismate mutase / prephenate dehydratase: pheA (HF650_17930); chorismate mutase / prephenate dehydrogenase: tyrA (HF650_17940).
(2) Prephenate <=> Phenylpyruvate. Prephenate <=> Phenylpyruvate + H2O + CO2 (R01373, EC 4.2.1.51). Catalysed by chorismate mutase / prephenate dehydratase: pheA.
(3) Phenylpyruvate <=> L-Phenylalanine. L-Phenylalanine + 2-Oxoglutarate <=> Phenylpyruvate + L-Glutamate (R00694, EC 2.6.1.1, 2.6.1.57, 2.6.1.9). Catalysed by aspartate aminotransferase: HF650_08635; histidinol-phosphate aminotransferase: hisC; aromatic-amino-acid transaminase: tyrB.

## Tyrosine biosynthesis, chorismate => HPP => tyrosine (module M00025, complete in this genome)
(1) Chorismate <=> Prephenate. Reaction R01715 (HF650_01720, pheA, tyrA), as in step 1 of module M00024.
(2) Prephenate <=> 3-(4-Hydroxyphenyl)pyruvate. Prephenate + NAD+ <=> 3-(4-Hydroxyphenyl)pyruvate + CO2 + NADH + H+ (R01728, EC 1.3.1.12). Catalysed by chorismate mutase / prephenate dehydrogenase: tyrA.
(3) 3-(4-Hydroxyphenyl)pyruvate <=> L-Tyrosine. L-Tyrosine + 2-Oxoglutarate <=> 3-(4-Hydroxyphenyl)pyruvate + L-Glutamate (R00734, EC 2.6.1.1, 2.6.1.57, 2.6.1.9). Catalysed by aspartate aminotransferase: HF650_08635; histidinol-phosphate aminotransferase: hisC; aromatic-amino-acid transaminase: tyrB.

## C10-C20 isoprenoid biosynthesis, bacteria (module M00364, complete in this genome)
(1) Dimethylallyl diphosphate + Isopentenyl diphosphate <=> Geranyl diphosphate. Dimethylallyl diphosphate + Isopentenyl diphosphate <=> Diphosphate + Geranyl diphosphate (R01658, EC 2.5.1.1). Catalysed by farnesyl diphosphate synthase: ispA (HF650_05635); geranylgeranyl diphosphate synthase, type II: HF650_09520.
(2) Geranyl diphosphate + Isopentenyl diphosphate <=> trans,trans-Farnesyl diphosphate. Geranyl diphosphate + Isopentenyl diphosphate <=> Diphosphate + trans,trans-Farnesyl diphosphate (R02003, EC 2.5.1.10). Catalysed by farnesyl diphosphate synthase: ispA; geranylgeranyl diphosphate synthase, type II: HF650_09520.
(3) trans,trans-Farnesyl diphosphate + Isopentenyl diphosphate <=> Geranylgeranyl diphosphate. trans,trans-Farnesyl diphosphate + Isopentenyl diphosphate <=> Diphosphate + Geranylgeranyl diphosphate (R02061, EC 2.5.1.29). Catalysed by geranylgeranyl diphosphate synthase, type II: HF650_09520.

## Proline biosynthesis, glutamate => proline (module M00015, complete in this genome)
(1) L-Glutamate <=> L-Glutamyl 5-phosphate. ATP + L-Glutamate <=> ADP + L-Glutamyl 5-phosphate (R00239, EC 2.7.2.11). Catalysed by glutamate 5-kinase: proB (HF650_05135).
(2) L-Glutamyl 5-phosphate <=> L-Glutamate 5-semialdehyde. L-Glutamate 5-semialdehyde + Orthophosphate + NADP+ <=> L-Glutamyl 5-phosphate + NADPH + H+ (R03313, EC 1.2.1.41). Catalysed by glutamate-5-semialdehyde dehydrogenase: proA (HF650_05140).
(3) L-Glutamate 5-semialdehyde <=> (S)-1-Pyrroline-5-carboxylate. L-Glutamate 5-semialdehyde <=> (S)-1-Pyrroline-5-carboxylate + H2O (R03314). Non-enzymatic.
(4) (S)-1-Pyrroline-5-carboxylate <=> L-Proline. L-Proline + NADP+ <=> (S)-1-Pyrroline-5-carboxylate + NADPH + H+ (R01251, EC 1.5.1.2). Catalysed by pyrroline-5-carboxylate reductase: proC (HF650_05355).

## UDP-Glc biosynthesis, Glc => UDP-Glc (module M00549, complete in this genome)
(1) alpha-D-Glucose <=> alpha-D-Glucose 6-phosphate. Reaction R01786 (glk), as in step 1 of module M00001.
(2) alpha-D-Glucose 6-phosphate <=> D-Glucose 1-phosphate. D-Glucose 1-phosphate <=> alpha-D-Glucose 6-phosphate (R00959, EC 5.4.2.2). Catalysed by phosphoglucomutase: pgm (HF650_07230).
(3) D-Glucose 1-phosphate <=> UDP-glucose. UTP + D-Glucose 1-phosphate <=> Diphosphate + UDP-glucose (R00289, EC 2.7.7.9). Catalysed by UTP--glucose-1-phosphate uridylyltransferase: galU (HF650_12365), galF (HF650_15275).

## Betaine biosynthesis, choline => betaine (module M00555, complete in this genome)
(1) Choline <=> Betaine aldehyde. Choline + Acceptor <=> Betaine aldehyde + Reduced acceptor (R01025, EC 1.1.99.1). Catalysed by choline dehydrogenase: betA (HF650_03315).
(2) Betaine aldehyde <=> Betaine. Betaine aldehyde + NAD+ + H2O <=> Betaine + NADH + 2 H+ (R02565, EC 1.2.1.8). Catalysed by betaine-aldehyde dehydrogenase: betB (HF650_03310). Alternatively: Betaine aldehyde + NADP+ + H2O <=> Betaine + NADPH + 2 H+ (R02566, EC 1.2.1.8). Catalysed by betaine-aldehyde dehydrogenase: betB.

## Assimilatory nitrate reduction, nitrate => ammonia (module M00531, complete in this genome)
(1) Nitrate <=> Nitrite. Nitrite + Acceptor + H2O <=> Nitrate + Reduced acceptor (R00798, EC 1.7.99.-). Catalysed by nitrate reductase / nitrite oxidoreductase, alpha subunit: HF650_12430; nitrate reductase / nitrite oxidoreductase, beta subunit: narH (HF650_12425); assimilatory nitrate reductase catalytic subunit: HF650_11530; nitrate reductase gamma subunit: narI (HF650_12415).
(2) Nitrite <=> Ammonia. Ammonia + 3 NAD+ + 2 H2O <=> Nitrite + 3 NADH + 3 H+ (R00787, EC 1.7.1.15, 1.7.1.4). Catalysed by nitrite reductase [NAD(P)H]: nirD (HF650_11535); nitrite reductase (NADH) large subunit: HF650_21955; nitrite reductase (NADH) small subunit: nirD (HF650_21960). Alternatively: Ammonia + 3 NADP+ + 2 H2O <=> Nitrite + 3 NADPH + 3 H+ (R00789, EC 1.7.1.4). Catalysed by nitrite reductase [NAD(P)H]: nirD.

## Phosphatidylethanolamine (PE) biosynthesis, PA => PS => PE (module M00093, complete in this genome)
(1) Phosphatidate <=> CDP-diacylglycerol. CTP + Phosphatidate <=> Diphosphate + CDP-diacylglycerol (R01799, EC 2.7.7.41). Catalysed by phosphatidate cytidylyltransferase: cdsA (HF650_04615).
(2) CDP-diacylglycerol <=> Phosphatidylserine. CDP-diacylglycerol + L-Serine <=> CMP + Phosphatidylserine (R01800, EC 2.7.8.8). Catalysed by CDP-diacylglycerol---serine O-phosphatidyltransferase: pssA (HF650_17870).
(3) Phosphatidylserine <=> Phosphatidylethanolamine. Phosphatidylserine <=> Phosphatidylethanolamine + CO2 (R02055, EC 4.1.1.65). Catalysed by phosphatidylserine decarboxylase: psd (HF650_02615).

## Arginine biosynthesis, ornithine => arginine (module M00844, complete in this genome)
(1) Carbamoyl phosphate + L-Ornithine <=> L-Citrulline. Carbamoyl phosphate + L-Ornithine <=> Orthophosphate + L-Citrulline (R01398, EC 2.1.3.3). Catalysed by ornithine carbamoyltransferase: argF (HF650_03070).
(2) L-Citrulline + L-Aspartate <=> N-(L-Arginino)succinate. ATP + L-Citrulline + L-Aspartate <=> AMP + Diphosphate + N-(L-Arginino)succinate (R01954, EC 6.3.4.5). Catalysed by argininosuccinate synthase: argG (HF650_21115).
(3) N-(L-Arginino)succinate <=> L-Arginine + Fumarate. N-(L-Arginino)succinate <=> Fumarate + L-Arginine (R01086, EC 4.3.2.1). Catalysed by argininosuccinate lyase: argH (HF650_23645).

## GDP-Man biosynthesis, Fru-6P => GDP-Man (module M01000, complete in this genome)
(1) D-Fructose 6-phosphate <=> D-Mannose 6-phosphate. D-Mannose 6-phosphate <=> D-Fructose 6-phosphate (R00772, EC 5.3.1.8). Catalysed by mannose-6-phosphate isomerase: manA (HF650_10715).
(2) D-Mannose 6-phosphate <=> D-Mannose 1-phosphate (R01818, EC 5.4.2.8). Catalysed by phosphomannomutase: cpsG (HF650_15305).
(3) D-Mannose 1-phosphate <=> GDP-mannose. GTP + D-Mannose 1-phosphate <=> Diphosphate + GDP-mannose (R00885, EC 2.7.7.13). Catalysed by mannose-1-phosphate guanylyltransferase: cpsB (HF650_15310).

## Cysteine biosynthesis, serine => cysteine (module M00021, complete in this genome)
(1) L-Serine <=> O-Acetyl-L-serine. L-Serine + Acetyl-CoA <=> O-Acetyl-L-serine + CoA (R00586, EC 2.3.1.30). Catalysed by serine O-acetyltransferase: cysE (HF650_00725).
(2) O-Acetyl-L-serine + Hydrogen sulfide <=> L-Cysteine. O-Acetyl-L-serine + Hydrogen sulfide <=> L-Cysteine + Acetate (R00897, EC 2.5.1.47). Catalysed by cysteine synthase: HF650_05765, cysK (HF650_17115).

## Glutathione biosynthesis, glutamate => glutathione (module M00118, complete in this genome)
(1) L-Glutamate <=> gamma-L-Glutamyl-L-cysteine. ATP + L-Glutamate + L-Cysteine <=> ADP + Orthophosphate + gamma-L-Glutamyl-L-cysteine (R00894, EC 6.3.2.2). Catalysed by glutamate---cysteine ligase: gshA (HF650_18830); glutamate---cysteine ligase / carboxylate-amine ligase: HF650_17030.
(2) gamma-L-Glutamyl-L-cysteine <=> Glutathione. ATP + gamma-L-Glutamyl-L-cysteine + Glycine <=> ADP + Orthophosphate + Glutathione (R00497, EC 6.3.2.3). Catalysed by glutathione synthase: gshB (HF650_20080).

## Phosphate acetyltransferase-acetate kinase pathway, acetyl-CoA => acetate (module M00579, complete in this genome)
(1) Acetyl-CoA <=> Acetyl phosphate. Acetyl-CoA + Orthophosphate <=> CoA + Acetyl phosphate (R00230, EC 2.3.1.8). Catalysed by phosphate acetyltransferase: pta (HF650_16230).
(2) Acetyl phosphate <=> Acetate. ATP + Acetate <=> ADP + Acetyl phosphate (R00315, EC 2.7.2.1). Catalysed by acetate kinase: ackA (HF650_16225).

## Glycogen degradation, glycogen => glucose-6P (module M00855, complete in this genome)
(1) Starch <=> D-Glucose 1-phosphate. Starch + Orthophosphate <=> Amylose + D-Glucose 1-phosphate (R02111, EC 2.4.1.1). Catalysed by glycogen phosphorylase: glgP (HF650_01865), malP (HF650_22130); 4-alpha-glucanotransferase: malQ (HF650_22125); glycogen debranching enzyme: glgX (HF650_01850).
(2) D-Glucose 1-phosphate <=> D-Glucose 6-phosphate (R08639, EC 5.4.2.2). Catalysed by phosphoglucomutase: pgm.

## Proline degradation, proline => glutamate (module M00970, complete in this genome)
(1) L-Proline <=> (S)-1-Pyrroline-5-carboxylate. L-Proline + Quinone <=> (S)-1-Pyrroline-5-carboxylate + Hydroquinone (R01253, EC 1.5.5.2). Catalysed by RHH-type transcriptional regulator, proline utilization regulon repressor / proline dehydrogenase / delta 1-pyrroline-5-carboxylate dehydrogenase: putA (HF650_09035).
(2) (S)-1-Pyrroline-5-carboxylate <=> L-Glutamate 5-semialdehyde. L-Glutamate 5-semialdehyde <=> (S)-1-Pyrroline-5-carboxylate + H2O (R03314). Non-enzymatic.
(3) L-Glutamate 5-semialdehyde <=> L-Glutamate. L-Glutamate 5-semialdehyde + NADP+ + H2O <=> L-Glutamate + NADPH + H+ (R13148, EC 1.2.1.88). Catalysed by RHH-type transcriptional regulator, proline utilization regulon repressor / proline dehydrogenase / delta 1-pyrroline-5-carboxylate dehydrogenase: putA.

## GDP-L-Fuc biosynthesis, GDP-Man => GDP-L-Fuc (module M01016, complete in this genome)
(1) GDP-mannose <=> GDP-4-dehydro-6-deoxy-D-mannose. GDP-mannose <=> GDP-4-dehydro-6-deoxy-D-mannose + H2O (R00888, EC 4.2.1.47). Catalysed by GDPmannose 4,6-dehydratase: gmd (HF650_15330).
(2) GDP-4-dehydro-6-deoxy-D-mannose <=> GDP-L-fucose. GDP-L-fucose + NADP+ <=> GDP-4-dehydro-6-deoxy-D-mannose + NADPH + H+ (R05692, EC 1.1.1.271). Catalysed by GDP-L-fucose synthase: HF650_15325.

## UDP-ManNAcA biosynthesis, UDP-GlcNAc => UDP-ManNAcA (module M01014, complete in this genome)
(1) UDP-N-acetyl-alpha-D-glucosamine <=> UDP-N-acetyl-D-mannosamine (R00420, EC 5.1.3.14). Catalysed by UDP-N-acetylglucosamine 2-epimerase (non-hydrolysing): wecB (HF650_23445).
(2) UDP-N-acetyl-D-mannosamine <=> UDP-N-acetyl-D-mannosaminouronate. UDP-N-acetyl-D-mannosamine + 2 NAD+ + H2O <=> UDP-N-acetyl-D-mannosaminouronate + 2 NADH + 2 H+ (R03317, EC 1.1.1.336). Catalysed by UDP-N-acetyl-D-mannosaminuronic acid dehydrogenase: wecC (HF650_23440).

## Reductive citrate cycle (Arnon-Buchanan cycle) (module M00173, partly present)
(1) Acetyl-CoA <=> Pyruvate. Reaction R01196 (nifJ), as in the alternative to steps 1-3 of module M00307. Alternatively: Reaction R10866 (nifJ), as in the alternative to steps 1-3 of module M00307.
(2) Pyruvate <=> Phosphoenolpyruvate. ATP + Pyruvate + H2O <=> AMP + Phosphoenolpyruvate + Orthophosphate (R00199, EC 2.7.9.2). Catalysed by pyruvate, water dikinase: ppsA (HF650_10350).
(3) Phosphoenolpyruvate <=> Oxaloacetate. Orthophosphate + Oxaloacetate <=> H2O + Phosphoenolpyruvate + CO2 (R00345, EC 4.1.1.31). Catalysed by phosphoenolpyruvate carboxylase: ppc (HF650_23665).
(4) Oxaloacetate <=> (S)-Malate. Reaction R00342 (mdh), as in step 10 of module M00009.
(5) (S)-Malate <=> Fumarate. Reaction R01082 (fumD, HF650_10720, HF650_12890, fumC), as in step 9 of module M00009.
(6) Fumarate <=> Succinate. Reaction R02164 (sdhA, HF650_07325, sdhC, sdhD, frdA, HF650_02585, frdC, frdD), as in step 8 of module M00009.
(7) Succinate <=> Succinyl-CoA. Reaction R00405 (sucD, sucC), as in step 7 of module M00009.
(8) Succinyl-CoA <=> 2-Oxoglutarate. Reaction R01197. No gene is listed for this step.
(9) 2-Oxoglutarate <=> Isocitrate. Reaction R00267 (icd), as in step 3 of module M00009.
(10) Isocitrate <=> cis-Aconitate. Reaction R01900 (acnA, acnB), as in step 2 of module M00009.
(11) cis-Aconitate <=> Citrate. Reaction R01325 (acnA, acnB), as in step 2 of module M00009.
(12) Citrate <=> (3S)-Citryl-CoA. Reaction R01322. No gene is listed for this step.
(13) (3S)-Citryl-CoA <=> Oxaloacetate + Acetyl-CoA. Reaction R00354. No gene is listed for this step.

## Formaldehyde assimilation, serine pathway (module M00346, partly present)
(1) Glycine <=> L-Serine. 5,10-Methylenetetrahydrofolate + Glycine + H2O <=> Tetrahydrofolate + L-Serine (R00945, EC 2.1.2.1). Catalysed by glycine hydroxymethyltransferase: glyA (HF650_17705).
(2) L-Serine <=> Hydroxypyruvate. Reaction R00588. No gene is listed for this step.
(3) Hydroxypyruvate <=> D-Glycerate. D-Glycerate + NAD+ <=> Hydroxypyruvate + NADH + H+ (R01388, EC 1.1.1.29, 1.1.1.81). Catalysed by glycerate dehydrogenase: HF650_05260; glyoxylate/hydroxypyruvate/2-ketogluconate reductase: ghrB (HF650_00915); glyoxylate/hydroxypyruvate reductase: ghrA (HF650_09085).
(4) D-Glycerate <=> 2-Phospho-D-glycerate. D-Glycerate + ATP <=> 2-Phospho-D-glycerate + ADP (R08572, EC 2.7.1.165). Catalysed by glycerate 2-kinase: HF650_04910, garK (HF650_20950).
(5) 2-Phospho-D-glycerate <=> Phosphoenolpyruvate. Reaction R00658 (eno), as in step 9 of module M00001.
(6) Phosphoenolpyruvate <=> Oxaloacetate. Reaction R00345 (ppc), as in step 3 of module M00173.
(7) Oxaloacetate <=> (S)-Malate. Reaction R00342 (mdh), as in step 10 of module M00009.
(8) (S)-Malate <=> L-Malyl-CoA. Reaction R01256. No gene is listed for this step.
(9) L-Malyl-CoA <=> Glyoxylate. Reaction R00473. No gene is listed for this step.
(10) Glyoxylate <=> Glycine. Reaction R00588. No gene is listed for this step.

## Methylcitrate cycle (module M00982, partly present)
(1) Oxaloacetate + Propanoyl-CoA <=> 2-Methylcitrate. Reaction R00931. No gene is listed for this step.
(2) 2-Methylcitrate <=> 2-Methyl-trans-aconitate. Reaction R11263. No gene is listed for this step.
(3) 2-Methyl-trans-aconitate <=> (Z)-But-2-ene-1,2,3-tricarboxylate. Reaction R11264. No gene is listed for this step.
(4) (Z)-But-2-ene-1,2,3-tricarboxylate <=> (2S,3R)-3-Hydroxybutane-1,2,3-tricarboxylate. (2S,3R)-3-Hydroxybutane-1,2,3-tricarboxylate <=> (Z)-But-2-ene-1,2,3-tricarboxylate + H2O (R04425, EC 4.2.1.99). Catalysed by aconitate hydratase 2 / 2-methylisocitrate dehydratase: acnB; aconitate hydratase A / 2-methylisocitrate dehydratase: acnA.
(5) (2S,3R)-3-Hydroxybutane-1,2,3-tricarboxylate <=> Succinate. (2S,3R)-3-Hydroxybutane-1,2,3-tricarboxylate <=> Pyruvate + Succinate (R00409, EC 4.1.3.30). Catalysed by isocitrate/methylisocitrate lyase: aceA.
(6) Succinate <=> Fumarate. Reaction R02164 (sdhA, HF650_07325, sdhC, sdhD, frdA, HF650_02585, frdC, frdD), as in step 8 of module M00009.
(7) Fumarate <=> (S)-Malate. Reaction R01082 (fumD, HF650_10720, HF650_12890, fumC), as in step 9 of module M00009.
(8) (S)-Malate <=> Oxaloacetate. Reaction R00342 (mdh), as in step 10 of module M00009. Alternatively: Reaction R00361 (mqo), as in step 10 of module M00009.

## Cysteine biosynthesis, methionine => cysteine (module M00609, partly present)
(1) L-Methionine <=> S-Adenosyl-L-methionine. Reaction R00177 (metK), as in step 1 of module M00034.
(2) S-Adenosyl-L-methionine <=> S-Adenosyl-L-homocysteine. Reaction R10404. No gene is listed for this step.
(3) S-Adenosyl-L-homocysteine <=> S-Ribosyl-L-homocysteine. S-Adenosyl-L-homocysteine + H2O <=> S-Ribosyl-L-homocysteine + Adenine (R00194, EC 3.2.2.9). Catalysed by adenosylhomocysteine nucleosidase: mtnN.
(4) S-Ribosyl-L-homocysteine <=> L-Homocysteine. S-Ribosyl-L-homocysteine <=> (S)-4,5-Dihydroxypentane-2,3-dione + L-Homocysteine (R01291, EC 4.4.1.21). Catalysed by S-ribosylhomocysteine lyase: luxS (HF650_18825).
(5) L-Homocysteine <=> L-Cystathionine. Reaction R10305. No gene is listed for this step.
(6) L-Cystathionine <=> L-Cysteine. L-Cystathionine + H2O <=> L-Cysteine + Ammonia + 2-Oxobutanoate (R01001, EC 4.4.1.1). Catalysed by cystathionine gamma-lyase: HF650_19645.

## Lysine degradation, bacteria, L-lysine => succinate (module M00956, partly present)
(1) L-Lysine <=> Cadaverine. L-Lysine <=> Cadaverine + CO2 (R00462, EC 4.1.1.18). Catalysed by lysine decarboxylase: HF650_04670.
(2) Cadaverine <=> 5-Aminopentanal. Cadaverine + 2-Oxoglutarate <=> 5-Aminopentanal + L-Glutamate (R12214, EC 2.6.1.82). Catalysed by putrescine aminotransferase: ygjG (HF650_20825).
(3) 5-Aminopentanal <=> 5-Aminopentanoate. 5-Aminopentanal + NAD+ + H2O <=> 5-Aminopentanoate + NADH + H+ (R12215, EC 1.2.1.19). Catalysed by aminobutyraldehyde dehydrogenase: patD (HF650_11720).
(4) 5-Aminopentanoate <=> 5-Oxopentanoate. Reaction R02274. No gene is listed for this step.
(5) 5-Oxopentanoate <=> Glutarate. 5-Oxopentanoate + NAD+ + H2O <=> Glutarate + NADH + H+ (R02401, EC 1.2.1.20). Catalysed by succinate-semialdehyde dehydrogenase / glutarate-semialdehyde dehydrogenase: HF650_03615, HF650_21390.
(6) Glutarate + 2-Oxoglutarate <=> (S)-2-Hydroxyglutarate + Succinate. Reaction R12216. No gene is listed for this step.
(7) (S)-2-Hydroxyglutarate <=> 2-Oxoglutarate. Reaction R12217. No gene is listed for this step.

## GABA (gamma-Aminobutyrate) shunt (module M00027, partly present)
(1) L-Glutamate <=> 4-Aminobutanoate. Reaction R00261. No gene is listed for this step.
(2) 4-Aminobutanoate <=> Succinate semialdehyde. 4-Aminobutanoate + 2-Oxoglutarate <=> Succinate semialdehyde + L-Glutamate (R01648, EC 2.6.1.19). Catalysed by 4-aminobutyrate aminotransferase: HF650_22265.
(3) Succinate semialdehyde <=> Succinate. Succinate semialdehyde + NAD+ + H2O <=> Succinate + NADH + H+ (R00713, EC 1.2.1.16, 1.2.1.24). Catalysed by succinate-semialdehyde dehydrogenase / glutarate-semialdehyde dehydrogenase: HF650_03615, HF650_21390; succinate-semialdehyde dehydrogenase: sad (HF650_11115). Alternatively: Succinate semialdehyde + NADP+ + H2O <=> Succinate + NADPH + H+ (R00714, EC 1.2.1.16, 1.2.1.79). Catalysed by succinate-semialdehyde dehydrogenase / glutarate-semialdehyde dehydrogenase: HF650_03615, HF650_21390; succinate-semialdehyde dehydrogenase: sad.

## C1-unit interconversion, prokaryotes (module M00140, partly present)
(1) Tetrahydrofolate <=> 5,10-Methylenetetrahydrofolate. Reaction R00945 (glyA), as in step 1 of module M00346.
(2) 5,10-Methylenetetrahydrofolate <=> 5,10-Methenyltetrahydrofolate. 5,10-Methylenetetrahydrofolate + NADP+ <=> 5,10-Methenyltetrahydrofolate + NADPH (R01220, EC 1.5.1.5). Catalysed by methylenetetrahydrofolate dehydrogenase (NADP+) / methenyltetrahydrofolate cyclohydrolase: folD (HF650_06180).
(3) 5,10-Methenyltetrahydrofolate <=> 10-Formyltetrahydrofolate. 5,10-Methenyltetrahydrofolate + H2O <=> 10-Formyltetrahydrofolate + H+ (R01655, EC 3.5.4.9). Catalysed by methylenetetrahydrofolate dehydrogenase (NADP+) / methenyltetrahydrofolate cyclohydrolase: folD.
(4) 10-Formyltetrahydrofolate <=> Tetrahydrofolate. Reaction R00943. No gene is listed for this step.

## Isoleucine biosynthesis, pyruvate => 2-oxobutanoate (module M00535, partly present)
(1) Pyruvate <=> (R)-2-Methylmalate. Reaction R07399. No gene is listed for this step.
(2) (R)-2-Methylmalate <=> 2-Methylmaleate. (R)-2-Methylmalate <=> 2-Methylmaleate + H2O (R03896, EC 4.2.1.35). Catalysed by 3-isopropylmalate/(R)-2-methylmalate dehydratase large subunit: leuC; 3-isopropylmalate/(R)-2-methylmalate dehydratase small subunit: leuD.
(3) 2-Methylmaleate <=> D-erythro-3-Methylmalate. 2-Methylmaleate + H2O <=> D-erythro-3-Methylmalate (R03898, EC 4.2.1.35). Catalysed by 3-isopropylmalate/(R)-2-methylmalate dehydratase large subunit: leuC; 3-isopropylmalate/(R)-2-methylmalate dehydratase small subunit: leuD.
(4) D-erythro-3-Methylmalate <=> 2-Oxobutanoate. 2-Oxobutanoate + CO2 + NADH + H+ <=> D-erythro-3-Methylmalate + NAD+ (R00994, EC 1.1.1.85). Catalysed by 3-isopropylmalate dehydrogenase: leuB.

## Guanine ribonucleotide degradation, GMP => Urate (module M00959, partly present)
(1) GMP <=> Guanosine. GMP + H2O <=> Guanosine + Orthophosphate (R01227, EC 3.1.3.5, 3.1.3.-). Catalysed by 5'-nucleotidase: HF650_07160; 5'/3'-nucleotidase: HF650_15700, surE; 5'-nucleotidase / UDP-sugar diphosphatase: HF650_01905, HF650_06035; GMP/IMP 5'-nucleotidase: yrfG.
(2) Guanosine <=> Guanine. Guanosine + Orthophosphate <=> Guanine + alpha-D-Ribose 1-phosphate (R02147, EC 2.4.2.1). Catalysed by purine-nucleoside phosphorylase: deoD; purine-nucleoside/S-methyl-5'-thioadenosine phosphorylase / adenosine deaminase: pgeF; purine/pyrimidine-nucleoside phosphorylase: ppnP.
(3) Guanine <=> Xanthine. Reaction R01676. No gene is listed for this step.
(4) Xanthine <=> Urate. Reaction R02103 (HF650_05190, HF650_05195, paoA), as in step 7 of module M00958.

## Acylglycerol degradation (module M00098, partly present)
(1) Triacylglycerol <=> 1,2-Diacyl-sn-glycerol. Triacylglycerol + H2O <=> 1,2-Diacyl-sn-glycerol + Fatty acid (R02250, EC 3.1.1.3). Catalysed by triacylglycerol lipase: HF650_08435.
(2) 1,2-Diacyl-sn-glycerol <=> 1-Acylglycerol. 1,2-Diacyl-sn-glycerol + H2O <=> 1-Acylglycerol + Fatty acid (R02687, EC 3.1.1.3). Catalysed by triacylglycerol lipase: HF650_08435.
(3) 1-Acylglycerol <=> Glycerol. Reaction R01351. No gene is listed for this step.

## GDP-DDmanHep biosynthesis, sedoheptulose-7P => GDP-DDmanHep (module M01028, partly present)
(1) Sedoheptulose 7-phosphate <=> D-glycero-alpha-D-manno-Heptose 7-phosphate (R09769, EC 5.3.1.28). Catalysed by D-sedoheptulose 7-phosphate isomerase: lpcA.
(2) D-glycero-alpha-D-manno-Heptose 7-phosphate <=> D-glycero-alpha-D-manno-Heptose 1,7-bisphosphate. Reaction R09770. No gene is listed for this step.
(3) D-glycero-alpha-D-manno-Heptose 1,7-bisphosphate <=> D-glycero-alpha-D-manno-Heptose 1-phosphate. D-glycero-alpha-D-manno-Heptose 1,7-bisphosphate + H2O <=> D-glycero-alpha-D-manno-Heptose 1-phosphate + Orthophosphate (R09771, EC 3.1.3.83). Catalysed by D-glycero-D-manno-heptose 1,7-bisphosphate phosphatase: gmhB.
(4) D-glycero-alpha-D-manno-Heptose 1-phosphate <=> GDP-D-glycero-alpha-D-manno-heptose. Reaction R09772. No gene is listed for this step.

## Lutein biosynthesis, plants, lycopene => lutein (module M01040, partly present)
(1) Lycopene <=> delta-Carotene. Reaction R06963. No gene is listed for this step.
(2) delta-Carotene <=> alpha-Carotene (R06962, EC 5.5.1.19). Catalysed by lycopene beta-cyclase: crtY.
(3) alpha-Carotene <=> Zeinoxanthin. alpha-Carotene + 2 Reduced ferredoxin + H+ + Oxygen <=> Zeinoxanthin + 2 Oxidized ferredoxin + H2O (R07530, EC 1.14.15.24). Catalysed by beta-carotene 3-hydroxylase: HF650_09550.
(4) Zeinoxanthin <=> Lutein. Reaction R07531. No gene is listed for this step.

## Further reactions
  3-Oxopropanoate <=> 3-Hydroxypropanoate. 3-Hydroxypropanoate + NADP+ <=> 3-Oxopropanoate + NADPH + H+ (R09289, EC 1.1.1.-). Catalysed by 3-hydroxy acid dehydrogenase / malonic semialdehyde reductase: ydfG (HF650_10975).
  3-Hydroxypropionyl-CoA <=> Propenoyl-CoA. 3-Hydroxypropionyl-CoA <=> Propenoyl-CoA + H2O (R03045, EC 4.2.1.17). Catalysed by 3-hydroxyacyl-CoA dehydrogenase / enoyl-CoA hydratase / 3-hydroxybutyryl-CoA epimerase: fadJ; 3-hydroxyacyl-CoA dehydrogenase / enoyl-CoA hydratase / 3-hydroxybutyryl-CoA epimerase / enoyl-CoA isomerase: fadB.
  Propenoyl-CoA <=> Propanoyl-CoA. Propanoyl-CoA + NADP+ <=> Propenoyl-CoA + NADPH + H+ (R00919, EC 1.3.1.-). Catalysed by acrylyl-CoA reductase (NADPH): HF650_15020.
  2-Hydroxymuconate <=> gamma-Oxalocrotonate (R03966, EC 5.3.2.6). Catalysed by 4-oxalocrotonate tautomerase: pptA (HF650_11245).
  Acetaldehyde <=> Acetyl-CoA. Acetaldehyde + CoA + NAD+ <=> Acetyl-CoA + NADH + H+ (R00228, EC 1.2.1.10). Catalysed by acetaldehyde dehydrogenase / alcohol dehydrogenase: adhE (HF650_12350).
  2-Hydroxy-5-methyl-cis,cis-muconate <=> 2-Oxo-5-methyl-cis-muconate (R05389, EC 5.3.2.6). Catalysed by 4-oxalocrotonate tautomerase: pptA.
  3-Oxo-OPC8-CoA <=> OPC6-CoA. OPC6-CoA + Acetyl-CoA <=> CoA + 3-Oxo-OPC8-CoA (R07891, EC 2.3.1.16). Catalysed by acetyl-CoA acyltransferase: fadI, fadA.
  3-Oxo-OPC6-CoA <=> OPC4-CoA. OPC4-CoA + Acetyl-CoA <=> CoA + 3-Oxo-OPC6-CoA (R07895, EC 2.3.1.16). Catalysed by acetyl-CoA acyltransferase: fadI, fadA.
  3-Oxo-OPC4-CoA <=> (+)-7-Isojasmonic acid CoA. (+)-7-Isojasmonic acid CoA + Acetyl-CoA <=> CoA + 3-Oxo-OPC4-CoA (R07899, EC 2.3.1.16). Catalysed by acetyl-CoA acyltransferase: fadI, fadA.
  2-Oxoglutarate <=> L-Glutamate. L-Glutamate + NADP+ + H2O <=> 2-Oxoglutarate + Ammonia + NADPH + H+ (R00248, EC 1.4.1.13, 1.4.1.4). Catalysed by glutamate dehydrogenase (NADP+): gdhA (HF650_10125); glutamate synthase (NADPH) large chain: gltB (HF650_21310); glutamate synthase (NADPH) small chain: HF650_21315.
